Pantothenate and CoA biosynthesis in an organism or community that the file does not name
Subsystem of Lachnospiraceae_species_MODEL (pavan-kumar-s/community_modelling), a genome-scale metabolic model of an organism or community that the file does not name. It holds 12 reactions and 10 genes.
The model file names no subsystems; reactions are grouped by the subsystem or pathway that their identifiers have in BiGG, VMH, KEGG or MetaCyc, so a group may be only a fragment of its pathway.

reaction | equation | compartment | EC | gene rule | PMID
rxn06023_c0: CoA:apo-[acyl-carrier-protein] pantetheinephosphotransferase | CoA + apo-ACP <=> Adenosine 3-5-bisphosphate + ACP | cytosol | 2.7.8.-, 2.7.8.7 | Lachnospiraceae_species.CDS.1012 | -
rxn12510_c0: ATP:pantothenate 4'-phosphotransferase | ATP + PAN => ADP + H+ + 4-phosphopantothenate | cytosol | 2.7.1.33 | Lachnospiraceae_species.CDS.1328 | -
rxn09177_c0: (R)-4'-Phosphopantothenate:L-cysteine ligase | CTP + L-Cysteine + 4-phosphopantothenate => PPi + CMP + 2 H+ + (R)-4'-Phosphopantothenoyl-L-cysteine | cytosol | 6.3.2.5 | Lachnospiraceae_species.CDS.60 | -
rxn02341_c0: N-[(R)-4'-Phosphopantothenoyl]-L-cysteine carboxy-lyase | H+ + (R)-4'-Phosphopantothenoyl-L-cysteine => CO2 + Phosphopantetheine | cytosol | 4.1.1.36 | Lachnospiraceae_species.CDS.60 | -
rxn02175_c0: ATP:pantetheine-4'-phosphate adenylyltransferase | ATP + Phosphopantetheine => PPi + Dephospho-CoA | cytosol | 2.7.7.3 | Lachnospiraceae_species.CDS.1261 | -
rxn00100_c0: ATP:dephospho-CoA 3'-phosphotransferase | ATP + Dephospho-CoA => ADP + CoA + H+ | cytosol | 2.7.1.24 | Lachnospiraceae_species.CDS.309 | -
rxn12512_c0: (R)-4'-Phosphopantothenate:L-cysteine ligase | ATP + L-Cysteine + 4-phosphopantothenate => PPi + AMP + 2 H+ + (R)-4'-Phosphopantothenoyl-L-cysteine | cytosol | 6.3.2.51, 6.3.2.5 | Lachnospiraceae_species.CDS.60 | -
rxn03047_c0: ATP:pantothenate 4'-phosphotransferase | ATP + N-Pantothenoylcysteine => ADP + H+ + (R)-4'-Phosphopantothenoyl-L-cysteine | cytosol | 2.7.1.33 | Lachnospiraceae_species.CDS.1328 | -
rxn01790_c0: (R)-Pantoate:NADP+ 2-oxidoreductase | NADP + Pantoate <=> NADPH + H+ + 2-Dehydropantoate | cytosol | 1.1.1.169 | Lachnospiraceae_species.CDS.1734 | -
rxn02128_c0: ATP:pantothenate 4'-phosphotransferase | ATP + Pantetheine => ADP + H+ + Phosphopantetheine | cytosol | 2.7.1.33, 2.7.1.34 | Lachnospiraceae_species.CDS.1328 | -
rxn02186_c0: 2,3-Dihydroxy-3-methylbutanoate:NADP+ oxidoreductase (isomerizing) | NADPH + H+ + ALCTT <=> NADP + 2,3-Dihydroxy-isovalerate | cytosol | 1.1.1.86 | Lachnospiraceae_species.CDS.990 | -
rxn00898_c0: 2,3-Dihydroxy-3-methylbutanoate hydro-lyase | 2,3-Dihydroxy-isovalerate => H2O + 3-Methyl-2-oxobutanoate | cytosol | 4.2.1.9 | Lachnospiraceae_species.CDS.2126 and Lachnospiraceae_species.CDS.2207 and Lachnospiraceae_species.CDS.2176 | -

Genes: Lachnospiraceae_species.CDS.60, Lachnospiraceae_species.CDS.2126, Lachnospiraceae_species.CDS.2207, Lachnospiraceae_species.CDS.2176, Lachnospiraceae_species.CDS.309, Lachnospiraceae_species.CDS.1261, Lachnospiraceae_species.CDS.1012, Lachnospiraceae_species.CDS.1328, Lachnospiraceae_species.CDS.1734, Lachnospiraceae_species.CDS.990